Starch and sucrose metabolism in Saccharomyces cerevisiae S288C
Subsystem of Model Exported from COBRA Toolbox (hongzhonglu/yeast_GEM_multi_omics_analysis), a genome-scale metabolic model of Saccharomyces cerevisiae S288C. It holds 9 reactions and 21 genes.

reaction | equation | compartment | EC | gene rule | PMID
1,3-beta-glucan synthase | UDP-D-glucose -> (1->3)-beta-D-glucan + H+ + UDP | cytoplasm | - | (RHO1 [YPR165W] and FKS1 [YLR342W]) or (RHO1 [YPR165W] and GSC2 [YGR032W]) or (RHO1 [YPR165W] and FKS3 [YMR306W]) | -
1,6-beta-glucan synthase | UDP-D-glucose -> (1->6)-beta-D-glucan + H+ + UDP | cytoplasm | - | SKN1 [YGR143W] or KRE6 [YPR159W] | -
alpha,alpha-trehalose-phosphate synthase (UDP-forming) | D-glucose 6-phosphate + UDP-D-glucose -> alpha,alpha-trehalose 6-phosphate + H+ + UDP | cytoplasm | - | (TPS1 [YBR126C] and TPS2 [YDR074W] and TSL1 [YML100W]) or (TPS1 [YBR126C] and TPS2 [YDR074W] and TPS3 [YMR261C]) | -
trehalose-phosphatase | alpha,alpha-trehalose 6-phosphate + H2O -> phosphate + trehalose | cytoplasm | - | (TPS1 [YBR126C] and TPS2 [YDR074W] and TSL1 [YML100W]) or (TPS1 [YBR126C] and TPS2 [YDR074W] and TPS3 [YMR261C]) | -
alpha,alpha-trehalase | H2O + trehalose -> 2 D-glucose | cytoplasm | - | NTH1 [YDR001C] | -
exo-1,3-beta-glucan glucohydrase | (1->3)-beta-D-glucan + H2O -> D-glucose | cytoplasm | - | EXG2 [YDR261C] or BGL2 [YGR282C] or EXG1 [YLR300W] or DSE4 [YNR067C] or SPR1 [YOR190W] | -
glycogen (starch) synthase | UDP-D-glucose -> glycogen + H+ + UDP | cytoplasm | - | (GSY1 [YFR015C] and GLG2 [YJL137C]) or (GSY1 [YFR015C] and GLG1 [YKR058W]) or (GLG2 [YJL137C] and GSY2 [YLR258W]) or (GLG1 [YKR058W] and GSY2 [YLR258W]) | -
sucrose hydrolyzing enzyme | H2O + sucrose -> D-fructose + D-glucose | cytoplasm | - | SUC2 [YIL162W] | -
alpha-glucosidase | H2O + 6-O-alpha-D-glucopyranosyl-D-fructofuranose -> D-fructose + D-glucose | cytoplasm | - | - | -

Genes: RHO1, FKS1, GSC2, FKS3, SKN1, KRE6, NTH1, TPS1, TPS2, TSL1, TPS3, EXG2, BGL2, EXG1, DSE4, SPR1, GSY1, GLG2, GLG1, GSY2, SUC2